One subsystem of AGORA2 Escherichia coli O104 H4 str 11 03439, a genome-scale metabolic model of Escherichia coli O104 H4 str 11 03439, version 2.01: 29 reactions and 18 genes.

1. oxidoreductase, EC 1.14.13.-
   2-Octaprenyl-3-methyl-6-methoxy-1,4-benzoquinone + NADPH + O2 -> H2O + NADP+ + 2-Octaprenyl-3-methyl-5-hydroxy-6-methoxy-1,4-benzoquinone  (cytosol)
   Genes: 1240775.3.2703_16.peg

2. 3-demethylubiquinone-9 3-o-methyltransferase, EC 2.1.1.64
   S-Adenosyl-L-methionine + 2-Octaprenyl-3-methyl-5-hydroxy-6-methoxy-1,4-benzoquinone <-> S-Adenosyl-L-homocysteine + Ubiquinone-8  (cytosol)
   Genes: 1240775.3.4692_11.peg or 1240775.3.4692_11.peg

3. S-adenosylmethione,2-demthylmenaquinone methyltransferase (menaquinone 7)
   S-Adenosyl-L-homocysteine + Menaquinol 7 + NADP+ -> 2-Demethylmenaquinone 7 + S-Adenosyl-L-methionine + NADPH  (cytosol)

4. 1,4-dihydroxy-2-naphthoate polyprenyltransferase, EC 2.5.1.74
   2-Demethylmenaquinone 7 + CO2 + NADH + Diphosphate -> 1,4-Dihydroxy-2-naphthoate + all-trans-Heptaprenyl diphosphate + NAD+  (cytosol)

5. 1,4-dihydroxy-2-naphthoate octaprenyltransferase (EC 2.5.1.74)
   1,4-Dihydroxy-2-naphthoate + Phytyl diphosphate <-> CO2 + Demethylphylloquinone + H+ + Diphosphate  (cytosol)
   Genes: WP_001307494.1

6. 1,4-dihydroxy-2-naphthoate octaprenyltransferase
   1,4-Dihydroxy-2-naphthoate + all-trans-Octaprenyl diphosphate -> 2-Demethylmenaquinone 8 + CO2 + H+ + Diphosphate  (cytosol)
   Genes: 1240775.3.1237.peg

7. S-adenosylmethione:2-demthylmenaquinone methyltransferase (menaquinone 8)
   2-Demethylmenaquinone 8 + S-Adenosyl-L-methionine <-> S-Adenosyl-L-homocysteine + H+ + Menaquinone 8  (cytosol)
   Genes: 1240775.3.1137.peg

8. 1,4-dihydroxy-2-naphthoate octaprenyltransferase, EC 2.5.1.74
   1,4-Dihydroxy-2-naphthoate + H+ + all-trans-Octaprenyl diphosphate -> 2-Demethylmenaquinol 8 + CO2 + Diphosphate  (cytosol)
   Genes: WP_001307494.1

9. S-adenosylmethione:2-demthylmenaquinole methyltransferase (menaquinone 8), EC 2.1.1.163
   2-Demethylmenaquinol 8 + S-Adenosyl-L-methionine -> S-Adenosyl-L-homocysteine + H+ + Menaquinol 8  (cytosol)

10. 3-Dimethylubiquinonol 3-methyltransferase, EC 2.1.1.64
   2-Octaprenyl-3-methyl-5-hydroxy-6-methoxy-1,4-benzoquinol + S-Adenosyl-L-methionine -> S-Adenosyl-L-homocysteine + H+ + Ubiquinol-8  (cytosol)

11. 2-octaprenyl-6-hydroxyphenol methylase, EC 2.1.1.222, 2.1.1.64
   2-Octaprenyl-6-hydroxyphenol + S-Adenosyl-L-methionine -> 2-Octaprenyl-6-methoxyphenol + S-Adenosyl-L-homocysteine + H+  (cytosol)
   Genes: 1240775.3.4692_11.peg or 1240775.3.4692_11.peg

12. 2-octaprenyl-6-methoxyphenol hydroxylase, EC 1.14.13.-
   2-Octaprenyl-6-methoxyphenol + O2 -> 2-Octaprenyl-6-methoxy-1,4-benzoquinone + H2O  (cytosol)
   Genes: 1240775.3.5405.peg

13. 2-octaprenyl-6-methoxyphenol hydroxylase (anaerobic), EC 1.14.13.-
   2-Octaprenyl-6-methoxyphenol + 2 ATP + 3 H2O + NAD+ -> 2-Octaprenyl-6-methoxy-1,4-benzoquinol + 2 ADP + 3 H+ + NADH + 2 phosphate  (cytosol)

14. 2-Octaprenyl-6-methoxy-benzoquinol methylase, EC 2.1.1.201
   2-Octaprenyl-6-methoxy-1,4-benzoquinol + S-Adenosyl-L-methionine -> 2-Octaprenyl-3-methyl-6-methoxy- 1,4-benzoquinol + S-Adenosyl-L-homocysteine + H+  (cytosol)

15. 2-Octaprenyl-3-methyl-6-methoxy-1,4-benzoquinol hydroxylase (anaerobic), EC 1.14.13.-
   2-Octaprenyl-3-methyl-6-methoxy- 1,4-benzoquinol + 2 ATP + 3 H2O + NAD+ -> 2-Octaprenyl-3-methyl-5-hydroxy-6-methoxy-1,4-benzoquinol + 2 ADP + 3 H+ + NADH + 2 phosphate  (cytosol)

16. Chorismate pyruvate lyase, EC 4.1.3.40
   chorismate -> 4-hydroxybenzoate + Pyruvate  (cytosol)
   Genes: 1240775.3.1552_1.peg

17. Hydroxybenzoate octaprenyltransferase, EC 2.5.1.39
   4-hydroxybenzoate + all-trans-Octaprenyl diphosphate -> 3-Octaprenyl-4-hydroxybenzoate + Diphosphate  (cytosol)
   Genes: 1240775.3.1553_4.peg

18. Octaprenyl-hydroxybenzoate decarboxylase, EC 4.1.1.-
   3-Octaprenyl-4-hydroxybenzoate + H+ -> 2-Octaprenylphenol + CO2  (cytosol)
   Genes: 1240775.3.1145_6.peg

19. R04987, EC 1.14.13.-
   2-Octaprenylphenol + H+ + NADPH + O2 -> 2-Octaprenyl-6-hydroxyphenol + H2O + NADP+  (cytosol)
   Genes: 1240775.3.5404.peg

20. 2-Octaprenylphenol hydroxylase (anaerobic)
   2-Octaprenylphenol + 2 ATP + 3 H2O + NAD+ -> 2-Octaprenyl-6-hydroxyphenol + 2 ADP + 3 H+ + NADH + 2 phosphate  (cytosol)

21. 2 succinyl 6 hydroxy 2 4 cyclohexadiene 1 carboxylate synthase, EC 4.2.99.20, 2.2.1.9
   2-Oxoglutarate + H+ + Isochorismate <-> 2-Succinyl-6-hydroxy-2,4-cyclohexadiene-1-carboxylate + CO2 + Pyruvate  (cytosol)

22. O-succinylbenzoate-CoA synthase, EC 4.2.1.-
   2-Succinyl-6-hydroxy-2,4-cyclohexadiene-1-carboxylate -> H2O + o-Succinylbenzoate  (cytosol)
   Genes: 1240775.3.4721.peg

23. o-succinylbenzoate-CoA ligase, EC 6.2.1.26
   ATP + CoA + o-Succinylbenzoate -> AMP + Diphosphate + O-Succinylbenzoyl-CoA  (cytosol)
   Genes: 1240775.3.4720.peg

24. 1,4-dihydroxy-2-naphthoyl-CoA synthase
   H+ + O-Succinylbenzoyl-CoA -> 1,4-Dihydroxy-2-naphthoyl-CoA + H2O  (cytosol)
   Genes: BAE62_RS23695

25. 1,4-dihydroxy-2-naphthoyl-CoA hydrolase
   1,4-Dihydroxy-2-naphthoyl-CoA + H2O -> CoA + 1,4-Dihydroxy-2-naphthoate + H+  (cytosol)
   Genes: 1240775.3.3416.peg

26. naphthoate synthase, EC 4.1.3.36
   O-Succinylbenzoyl-CoA -> CoA + 1,4-Dihydroxy-2-naphthoate  (cytosol)
   Genes: 1240775.3.4722.peg

27. isochorismate synthase, EC 5.4.99.6
   chorismate <-> Isochorismate  (cytosol)
   Genes: 1240775.3.4725.peg

28. 2-succinyl-5-enolpyruvyl-6-hydroxy-3-cyclohexene-1-carboxylic-acid synthase, EC 2.2.1.9
   2-Oxoglutarate + H+ + Isochorismate -> 2-Succinyl-5-enolpyruvyl-6-hydroxy-3-cyclohexene-1-carboxylate + CO2  (cytosol)
   Genes: 1240775.3.4724.peg

29. 2-succinyl-6-hydroxy-2,4-cyclohexadiene-1-carboxylate synthase, EC 4.2.99.20
   2-Succinyl-5-enolpyruvyl-6-hydroxy-3-cyclohexene-1-carboxylate -> 2-Succinyl-6-hydroxy-2,4-cyclohexadiene-1-carboxylate + Pyruvate  (cytosol)
   Genes: 1240775.3.4723.peg

Genes: 1240775.3.2703_16.peg, 1240775.3.5405.peg, 1240775.3.1137.peg, 1240775.3.1552_1.peg, WP_001307494.1, 1240775.3.1237.peg, BAE62_RS23695, 1240775.3.4692_11.peg, 1240775.3.1553_4.peg, 1240775.3.4725.peg, 1240775.3.3416.peg, 1240775.3.5404.peg, 1240775.3.4722.peg, 1240775.3.1145_6.peg, 1240775.3.4724.peg, 1240775.3.4723.peg, 1240775.3.4720.peg, 1240775.3.4721.peg

Subsystem: Ubiquinone and other terpenoid-quinone biosynthesis